Purine metabolism in Corynebacterium glutamicum (strain ATCC 13032 / K051)
Subsystem of Path2Models BMID000000142410, a genome-scale metabolic model of Corynebacterium glutamicum (strain ATCC 13032 / K051). It holds 69 reactions and 62 genes.
The model assigns no subsystems; reactions are grouped by the KEGG pathway of their KEGG reaction, so a group may be only a fragment of its pathway. Arrows are two-way because the pipeline did not curate directions.

- pyruvate + ATP ⇌ H(+) + ADP + phosphoenolpyruvate in the intracellular. ATP:pyruvate 2-O-phosphotransferase (EC 2.7.1.40), encoded by WA5_2008 or WA5_2809 or WA5_2287 or WA5_0528 or WA5_0529.
- H(+) + pyruvate + GTP ⇌ H(+) + GDP(2-) + phosphoenolpyruvate in the intracellular. GTP:pyruvate 2-O-phosphotransferase (EC 2.7.1.40), encoded by WA5_2008 or WA5_2809 or WA5_2287.
- thioredoxin + GDP(2-) ⇌ thioredoxin disulfide + H2O + dGDP in the intracellular. 2'-Deoxyguanosine 5'-diphosphate:oxidized-thioredoxin 2'-oxidoreductase (EC 1.17.4.1), encoded by WA5_2438 or WA5_2443.
- dGDP + ADP ⇌ ATP + dGMP(2-) in the intracellular. ATP:dGMP phosphotransferase (EC 2.7.4.12, 2.7.4.8), encoded by WA5_1544.
- H2O + dGMP(2-) ⇌ 2'-deoxyguanosine + phosphate in the intracellular. 2'-Deoxyguanosine 5'-monophosphate phosphohydrolase (EC 3.1.3.2, 3.1.3.31, 3.1.3.5, 3.1.3.6, 3.6.1.11), encoded by WA5_0021 or WA5_0322.
- H2O + dGTP(3-) ⇌ H(+) + triphosphate(4-) + 2'-deoxyguanosine in the intracellular. dGTP triphosphohydrolase (EC 3.1.5.1), encoded by WA5_2193.
- H(+) + dGMP(2-) + ADP ⇌ ATP + 2'-deoxyguanosine in the intracellular. ATP:deoxyguanosine 5'-phosphotransferase (EC 2.7.1.113, 2.7.1.74), encoded by WA5_0021 or WA5_0322.
- H2O + dGTP(3-) ⇌ H(+) + diphosphate(3-) + dGMP(2-) in the intracellular. 2'-Deoxyguanosine 5'-triphosphate diphosphohydrolase (EC 3.5.4.25, 3.6.1.-, 3.6.1.19, 3.6.1.23, 3.6.1.55, 3.6.1.56), encoded by WA5_0931 or WA5_2414.
- H2O + L-glutamine zwitterion + 5-phosphoribosyl diphosphate ⇌ diphosphate(3-) + 5-phosphonato-D-ribosylaminium(1-) + L-glutamate in the intracellular. 5-phosphoribosylamine:diphosphate phospho-alpha-D-ribosyltransferase (glutamate-amidating) (EC 2.4.2.14), encoded by WA5_2495.
- H2O + 5'-xanthylate(2-) + ATP + L-glutamine zwitterion ⇌ 2 H(+) + diphosphate(3-) + GMP(3-) + AMP + L-glutamate in the intracellular. Xanthosine-5'-phosphate:L-glutamine amido-ligase (AMP-forming) (EC 6.3.4.1, 6.3.5.2), encoded by WA5_0582 or WA5_1484.
- H2O + ATP + L-glutamine zwitterion + N(2)-formyl-N(1)-(5-phospho-D-ribosyl)glycinamide(2-) ⇌ H(+) + 2-(Formamido)-N1-(5-prime-phosphoribosyl)acetamidine + ADP + L-glutamate + phosphate in the intracellular. 5'-Phosphoribosylformylglycinamide:L-glutamine amido-ligase (ADP-forming) (EC 6.3.5.3), encoded by WA5_2499 or WA5_2500 or WA5_2501.
- H(+) + ATP + 2-(Formamido)-N1-(5-prime-phosphoribosyl)acetamidine ⇌ H(+) + 5-amino-1-(5-phosphonato-D-ribosyl)imidazol-3-ium + ADP + phosphate in the intracellular. 2-(Formamido)-N1-(5-phosphoribosyl)acetamidine cyclo-ligase (ADP-forming) (EC 6.3.3.1), encoded by WA5_2494.
- 2 H(+) + 5-carboxylatoamino-1-(5-O-phosphonato-D-ribosyl)imidazole(3-) + ADP + phosphate ⇌ ATP + 5-amino-1-(5-phosphonato-D-ribosyl)imidazol-3-ium + bicarbonate in the intracellular. 5-amino-1-(5-phospho-D-ribosyl)imidazole:carbon-dioxide ligase (ADP-forming) (EC 6.3.4.18), encoded by WA5_0681.
- 2 H(+) + diphosphate(3-) + GMP(3-) + AMP ⇌ NH4(+) + 5'-xanthylate(2-) + ATP in the intracellular. Xanthosine-5'-phosphate:ammonia ligase (AMP-forming) (EC 6.3.4.1, 6.3.5.2), encoded by WA5_0582 or WA5_1484.
- 2 H(+) + urea + H2O ⇌ CO(2) + 2 NH4(+) in the intracellular. Urea amidohydrolase (EC 3.5.1.5), encoded by WA5_0083 or WA5_0084 or WA5_0085.
- H(+) + NADH(2-) + 5'-xanthylate(2-) ⇌ IMP(2-) + H2O + NAD(+) in the intracellular. IMP:NAD+ oxidoreductase (EC 1.1.1.205), encoded by WA5_0578 or WA5_0579 or WA5_2586.
- H(+) + IMP(2-) + L-aspartate(1-) + GTP ⇌ 2 H(+) + GDP(2-) + N(6)-(1,2-dicarboxylatoethyl)-AMP(4-) + phosphate in the intracellular. IMP:L-aspartate ligase (GDP-forming) (EC 6.3.4.4), encoded by WA5_2669.
- AMP + fumarate(2-) ⇌ N(6)-(1,2-dicarboxylatoethyl)-AMP(4-) in the intracellular. N6-(1,2-dicarboxyethyl)AMP AMP-lyase (fumarate-forming) (EC 4.3.2.2), encoded by WA5_2509.
- H(+) + GMP(3-) + ATP ⇌ GDP(2-) + ADP in the intracellular. ATP:GMP phosphotransferase (EC 2.7.4.8), encoded by WA5_1544.
- A 3'-phosphopolynucleotide + phosphate ⇌ GDP(2-) + A 3'-phosphopolynucleotide in the intracellular. polyribonucleotide:phosphate guanylyltransferase (EC 2.7.7.8), encoded by WA5_1900.
- A 3'-phosphopolynucleotide + phosphate ⇌ A 3'-phosphopolynucleotide + ADP in the intracellular. polyribonucleotide:phosphate adenylyltransferase (EC 2.7.7.8), encoded by WA5_1900.
- ATP + A 3'-phosphopolynucleotide ⇌ diphosphate(3-) + A 3'-phosphopolynucleotide in the intracellular. ATP:polynucleotide adenylyltransferase (EC 2.7.7.19, 2.7.7.48, 2.7.7.6), encoded by WA5_0471 or WA5_0472 or WA5_0540 or WA5_1543.
- A 3'-phosphopolynucleotide + GTP ⇌ diphosphate(3-) + A 3'-phosphopolynucleotide in the intracellular. GTP:RNA guanylyltransferase (DNA-directed) (EC 2.7.7.48, 2.7.7.6), encoded by WA5_0471 or WA5_0472 or WA5_0540 or WA5_1543.
- diphosphate(3-) + DNA ⇌ dATP + DNA in the intracellular. Deoxyadenosine 5'-triphosphate:DNA deoxynucleotidyltransferase (DNA-directed) (EC 2.7.7.7), encoded by WA5_0002 or WA5_0239 or WA5_0244 or WA5_0307 or WA5_1195 or WA5_1240 or WA5_1299 or WA5_2035 or WA5_2049 or WA5_2264.
- ATP + dADP ⇌ dATP + ADP in the intracellular. ATP:dADP phosphotransferase (EC 2.7.4.6), encoded by WA5_2287 or WA5_2008 or WA5_2809.
- pyruvate + dATP ⇌ H(+) + dADP + phosphoenolpyruvate in the intracellular. dATP:pyruvate 2-O-phosphotransferase (EC 2.7.1.40), encoded by WA5_2008 or WA5_2809 or WA5_2287.
- thioredoxin + ADP ⇌ thioredoxin disulfide + H2O + dADP in the intracellular. 2'-Deoxyadenosine 5'-diphosphate:oxidized-thioredoxin 2'-oxidoreductase (EC 1.17.4.1), encoded by WA5_2438 or WA5_2443.
- dADP + ADP ⇌ ATP + dAMP in the intracellular. ATP:dAMP phosphotransferase (EC 2.7.4.11, 2.7.4.3), encoded by WA5_0533.
- H2O + dAMP ⇌ 2'-deoxyadenosine + phosphate in the intracellular. 2'-Deoxyadenosine 5'-monophosphate phosphohydrolase (EC 3.1.3.5), encoded by WA5_0021 or WA5_0322.
- H(+) + dAMP + ADP ⇌ ATP + 2'-deoxyadenosine in the intracellular. ATP:deoxyadenosine 5'-phosphotransferase (EC 2.7.1.74, 2.7.1.76), encoded by WA5_0021 or WA5_0322.
- pyruvate + dGTP(3-) ⇌ H(+) + dGDP + phosphoenolpyruvate in the intracellular. dGTP:pyruvate 2-O-phosphotransferase (EC 2.7.1.40), encoded by WA5_2008 or WA5_2809 or WA5_2287.
- H(+) + ATP + dGDP ⇌ dGTP(3-) + ADP in the intracellular. ATP:dGDP phosphotransferase (EC 2.7.4.6), encoded by WA5_2287 or WA5_2008 or WA5_2809.
- diphosphate(3-) + DNA ⇌ dGTP(3-) + DNA in the intracellular. Deoxyguanosine 5'-triphosphate:DNA deoxynucleotidyltransferase (DNA-directed) (EC 2.7.7.7), encoded by WA5_0002 or WA5_0239 or WA5_0244 or WA5_0307 or WA5_1195 or WA5_1240 or WA5_1299 or WA5_2035 or WA5_2049 or WA5_2264.
- adenine + 5-phosphoribosyl diphosphate ⇌ diphosphate(3-) + AMP in the intracellular. AMP:diphosphate phospho-D-ribosyltransferase (EC 2.4.2.7, 2.4.2.8), encoded by WA5_1591.
- hypoxanthine + 5-phosphoribosyl diphosphate ⇌ diphosphate(3-) + IMP(2-) in the intracellular. IMP:diphosphate phospho-D-ribosyltransferase (EC 2.4.2.8), encoded by WA5_2604.
- inosine + phosphate ⇌ IMP(2-) + H2O in the intracellular. Inosine 5'-monophosphate phosphohydrolase (EC 3.1.3.1, 3.1.3.31, 3.1.3.5), encoded by WA5_0021 or WA5_0322.
- H2O + ITP(3-) ⇌ H(+) + diphosphate(3-) + IMP(2-) in the intracellular. Inosine 5'-triphosphate pyrophosphohydrolase (EC 3.6.1.-, 3.6.1.19, 3.6.1.8), encoded by WA5_0931 or WA5_2414.
- IMP(2-) + H2O ⇌ 5-formamido-1-(5-phospho-D-ribosyl)imidazole-4-carboxamide(2-) in the intracellular. IMP 1,2-hydrolase (decyclizing) (EC 2.1.2.3, 3.5.4.10), encoded by WA5_0827.
- 10-formyltetrahydrofolate(2-) + 5-amino-1-(5-phospho-D-ribosyl)imidazole-4-carboxamide(2-) ⇌ 5-formamido-1-(5-phospho-D-ribosyl)imidazole-4-carboxamide(2-) + (6S)-5,6,7,8-tetrahydrofolate in the intracellular. 10-Formyltetrahydrofolate:5'-phosphoribosyl-5-amino-4-imidazolecarboxamide formyltransferase (EC 2.1.2.3), encoded by WA5_0827 or WA5_0826 or WA5_2663.
- ATP + 5-amino-1-(5-phospho-D-ribosyl)imidazole-4-carboxamide(2-) + formate ⇌ 5-formamido-1-(5-phospho-D-ribosyl)imidazole-4-carboxamide(2-) + ADP + phosphate in the intracellular. 5-formaminoimidazole-4-carboxamide-1-beta-D-ribofuranosyl 5'-monophosphate synthetase (EC 6.3.4.-), encoded by WA5_0827.
- H(+) + N(2)-formyl-N(1)-(5-phospho-D-ribosyl)glycinamide(2-) + (6S)-5,6,7,8-tetrahydrofolate ⇌ 10-formyltetrahydrofolate(2-) + N(1)-(5-phospho-D-ribosyl)glycinamide(1-) in the intracellular. 10-Formyltetrahydrofolate:5'-phosphoribosylglycinamide formyltransferase (EC 2.1.2.2), encoded by WA5_0826 or WA5_2663 or WA5_0827.
- H(+) + N(1)-(5-phospho-D-ribosyl)glycinamide(1-) + ADP + phosphate ⇌ glycine + ATP + 5-phosphonato-D-ribosylaminium(1-) in the intracellular. 5-Phospho-D-ribosylamine:glycine ligase (ADP-forming) (EC 6.3.4.13), encoded by WA5_2511.
- hypoxanthine + D-ribose 5-phosphate ⇌ IMP(2-) + H2O in the intracellular. 5'-Inosinate phosphoribohydrolase (EC 3.2.2.12), encoded by WA5_2604.
- 9H-xanthine + 5-phosphoribosyl diphosphate ⇌ diphosphate(3-) + 5'-xanthylate(2-) in the intracellular. XMP:pyrophosphate phosphoribosyltransferase (EC 2.4.2.22, 2.4.2.8), encoded by WA5_2604.
- guanine + 5-phosphoribosyl diphosphate ⇌ diphosphate(3-) + GMP(3-) in the intracellular. GMP:diphosphate 5-phospho-alpha-D-ribosyltransferase (EC 2.4.2.22, 2.4.2.7, 2.4.2.8), encoded by WA5_2604 or WA5_1591.
- guanosine + phosphate ⇌ GMP(3-) + H2O in the intracellular. Guanosine 5'-monophosphate phosphohydrolase (EC 3.1.3.1, 3.1.3.2, 3.1.3.25, 3.1.3.31, 3.1.3.5, 3.1.3.6, 3.6.1.11), encoded by WA5_0021 or WA5_0322.
- H2O + GTP ⇌ H(+) + diphosphate(3-) + GMP(3-) in the intracellular. GTP diphosphohydrolase (diphosphate-forming) (EC 3.5.4.25, 3.6.1.19, 3.6.1.55, 3.6.1.8, 3.6.1.9), encoded by WA5_0931 or WA5_2414.
- H(+) + ATP + sulfate ⇌ diphosphate(3-) + adenosine 5'-phosphosulfate in the intracellular. ATP:sulfate adenylyltransferase (EC 2.7.7.4), encoded by WA5_2716.
- H(+) + 3'-phosphoadenosine-5'-phosphosulfate + ADP ⇌ adenosine 5'-phosphosulfate + ATP in the intracellular. ATP:adenylylsulfate 3'-phosphotransferase (EC 2.7.1.25), encoded by WA5_0811.
- H(+) + diphosphate(3-) + 5'-xanthylate(2-) ⇌ XTP(3-) + H2O in the intracellular. XTP pyrophosphohydrolase (EC 3.6.1.-, 3.6.1.19), encoded by WA5_0931 or WA5_2414.
- dITP + H2O ⇌ H(+) + diphosphate(3-) + dIMP in the intracellular. 2'-Deoxyinosine-5'-triphosphate pyrophosphohydrolase (EC 3.6.1.-, 3.6.1.19), encoded by WA5_0931 or WA5_2414.
- 5-phosphoribosyl diphosphate + 5-amino-4-imidazolecarboxyamide ⇌ diphosphate(3-) + 5-amino-1-(5-phospho-D-ribosyl)imidazole-4-carboxamide(2-) in the intracellular. 1-(5'-Phosphoribosyl)-5-amino-4-imidazolecarboxamide:pyrophosphate phosphoribosyltransferase (EC 2.4.2.7), encoded by WA5_1591.
- (2S)-2-[5-amino-1-(5-O-phosphonato-beta-D-ribosyl)imidazole-4-carboxamido]succinate ⇌ 5-amino-1-(5-phospho-D-ribosyl)imidazole-4-carboxamide(2-) + fumarate(2-) in the intracellular. 1-(5'-Phosphoribosyl)-5-amino-4-(N-succinocarboxamide)-imidazole AMP-lyase (EC 4.3.2.2), encoded by WA5_2509.
- H2O + 5'-xanthylate(2-) ⇌ xanthosine + phosphate in the intracellular. Xanthosine 5'-phosphate phosphohydrolase (EC 3.1.3.5), encoded by WA5_0021 or WA5_0322.
- H(+) + GTP + ADP ⇌ ATP + GDP(2-) in the intracellular. ATP:GDP phosphotransferase (EC 2.7.4.6, 2.7.4.8), encoded by WA5_2287 or WA5_2008 or WA5_2809.
- H(+) + AMP + 5-phosphoribosyl diphosphate ⇌ ATP + D-ribose 5-phosphate in the intracellular. ATP:D-ribose-5-phosphate diphosphotransferase (EC 2.7.6.1), encoded by WA5_0905.
- alpha-D-ribose 1-phosphate(2-) ⇌ D-ribose 5-phosphate in the intracellular. D-Ribose 1,5-phosphomutase (EC 5.4.2.2, 5.4.2.7), encoded by WA5_2453.
- adenine + D-ribose 5-phosphate ⇌ AMP + H2O in the intracellular. AMP phosphoribohydrolase (EC 3.2.2.4), encoded by WA5_0094.
- H2O + ADP-D-ribose ⇌ 2 H(+) + AMP + D-ribose 5-phosphate in the intracellular. ADP-ribose ribophosphohydrolase (EC 3.6.1.-, 3.6.1.13, 3.6.1.21, 3.6.1.53), encoded by WA5_1363.
- H(+) + (2S)-2-[5-amino-1-(5-O-phosphonato-beta-D-ribosyl)imidazole-4-carboxamido]succinate + ADP + phosphate ⇌ ATP + L-aspartate(1-) + 5-amino-1-(5-phosphonato-D-ribosyl)imidazole-4-carboxylate in the intracellular. 1-(5-Phosphoribosyl)-5-amino-4-carboxyimidazole:L-aspartate ligase (ADP-forming) (EC 6.3.2.6), encoded by WA5_2508.
- 5-amino-1-(5-phosphonato-D-ribosyl)imidazole-4-carboxylate ⇌ 5-carboxylatoamino-1-(5-O-phosphonato-D-ribosyl)imidazole(3-) in the intracellular. 5-carboxyamino-1-(5-phospho-D-ribosyl)imidazole carboxymutase (EC 5.4.99.18), encoded by WA5_0684.
- ATP + ADP ⇌ ATP + ADP in the intracellular. ATP:ADP phosphatransferase (EC 2.4.2.12, 2.7.4.6, 3.6.4.10), encoded by WA5_2287 or WA5_2008 or WA5_2809.
- AMP + ATP ⇌ 2 ADP in the intracellular. ATP:AMP phosphotransferase (EC 2.7.4.3), encoded by WA5_0533.
- H(+) + ATP + IDP ⇌ ITP(3-) + ADP in the intracellular. ATP:IDP phosphotransferase (EC 2.7.4.6), encoded by WA5_2287.
- 2 H(+) + guanosine 3',5'-bis(diphosphate) + phosphate ⇌ H(+) + guanosine 3'-diphosphate 5'-triphosphate + H2O in the intracellular. guanosine 3'-diphosphate 5'-triphosphate 5'-phosphohydrolase (EC 3.6.1.11, 3.6.1.40), encoded by WA5_0396 or WA5_0938.
- H(+) + AMP + guanosine 3'-diphosphate 5'-triphosphate ⇌ ATP + GTP in the intracellular. ATP:GTP 3'-diphosphotransferase (EC 2.7.6.5), encoded by WA5_1590.
- dIDP + ATP ⇌ dITP + ADP in the intracellular. ATP:dIDP phosphotransferase (EC 2.7.4.6), encoded by WA5_2287.
- H(+) + AMP + ADP ⇌ adenosine + ATP in the intracellular. ATP:adenosine 5'-phosphotransferase (EC 2.7.1.20, 2.7.1.74), encoded by WA5_0021 or WA5_0322.
- adenosine + phosphate ⇌ AMP + H2O in the intracellular. Adenosine 5'-monophosphate phosphohydrolase (EC 3.1.3.1, 3.1.3.2, 3.1.3.31, 3.1.3.5, 3.1.3.6, 3.6.1.11, 3.6.1.5, 3.6.1.9), encoded by WA5_0021 or WA5_0322.